One subsystem of YK0002 (franciscozorrilla/melanie_screen_GEMs), a genome-scale metabolic model of an organism or community that the file does not name: 51 reactions and 1 gene.
The model file names no subsystems; reactions are grouped by the subsystem or pathway that their identifiers have in BiGG, VMH, KEGG or MetaCyc, so a group may be only a fragment of its pathway.

reaction | equation | compartment | EC | gene rule | PMID
23cAMP transport via diffusion (extracellular to periplasm) | 2',3'-Cyclic AMP [extracellular space] <=> 2',3'-Cyclic AMP [periplasm] | several | - | - | -
23cCMP transport via diffusion (extracellular to periplasm) | 2',3'-Cyclic CMP [extracellular space] <=> 2',3'-Cyclic CMP [periplasm] | several | - | - | -
23cGMP transport via diffusion (extracellular to periplasm) | 2',3'-Cyclic GMP [extracellular space] <=> 2',3'-Cyclic GMP [periplasm] | several | - | - | -
23cUMP transport via diffusion (extracellular to periplasm) | 2',3'-Cyclic UMP [extracellular space] <=> 2',3'-Cyclic UMP [periplasm] | several | - | - | -
LalaDgluMdapDala (pentapeptide) transport via diffusion (extracellular to periplasm) | L-alanine-D-glutamate-meso-2,6-diaminoheptanedioate-D-alanine [extracellular space] <=> L-alanine-D-glutamate-meso-2,6-diaminoheptanedioate-D-alanine [periplasm] | several | - | - | -
N-Acetyl-D-glucosamine transport via diffusion (extracellular to periplasm) | N-Acetyl-D-glucosamine [extracellular space] <=> N-Acetyl-D-glucosamine [periplasm] | several | - | - | -
N-acetylmuramate transport via diffusion (extracellular to periplasm) | N-Acetylmuramate [extracellular space] => N-Acetylmuramate [periplasm] | several | - | - | -
L-alanine transport via diffusion (extracellular to periplasm) | L-Alanine [extracellular space] <=> L-Alanine [periplasm] | several | - | - | -
GlcNAc-anhMurNAc transport via diffusion (extracellular to periplasm) | N-Acetyl-D-glucosamine(anhydrous)N-Acetylmuramic acid [extracellular space] <=> N-Acetyl-D-glucosamine(anhydrous)N-Acetylmuramic acid [periplasm] | several | - | - | -
L-arabinose transport via diffusion (extracellular to periplasm) | L-Arabinose [extracellular space] <=> L-Arabinose [periplasm] | several | - | - | -
L-aspartate transport via diffusion (extracellular to periplasm) | L-Aspartate [extracellular space] <=> L-Aspartate [periplasm] | several | - | - | -
Beta-alanine transport via diffusion (extracellular to periplasm) | Beta-Alanine [extracellular space] <=> Beta-Alanine [periplasm] | several | - | - | -
Calcium (Ca+2) transport via diffusion (extracellular to periplasm) | Calcium [extracellular space] <=> Calcium [periplasm] | several | 3.6.3.8 | - | -
Cadmium (Cd+2) transport via diffusion (extracellular to periplasm) | Cadmium [extracellular space] <=> Cadmium [periplasm] | several | - | - | -
Choline transport via diffusion (extracellular to periplasm) | Choline [extracellular space] <=> Choline [periplasm] | several | - | - | -
Cellobiose transport transport via diffusion extracellular to periplasm | Cellobiose [extracellular space] <=> Cellobiose [periplasm] | several | - | NZ_CP030105_1_1800 | -
Cellobiose transport via permease | Cellobiose [periplasm] => Cellobiose [cytosol] | several | - | - | -
Chloride (Cl-1) transport via diffusion (extracellular to periplasm) | Chloride [extracellular space] <=> Chloride [periplasm] | several | - | - | -
L-carnitine transport via diffusion (extracellular to periplasm) | L-Carnitine [extracellular space] <=> L-Carnitine [periplasm] | several | - | - | -
Copper (Cu+1) transport via diffusion (extracellular to periplasm) | Cu+ [extracellular space] <=> Cu+ [periplasm] | several | - | - | -
Cytidine transport via diffusion (extracellular to periplasm) | Cytidine [extracellular space] <=> Cytidine [periplasm] | several | - | - | -
D-arabinose transport via diffusion (extracellular to periplasm) | D Arabinose [extracellular space] <=> D Arabinose [periplasm] | several | - | NZ_CP030105_1_1800 | -
D-serine transport via diffusion (extracellular to periplasm) | D-Serine [extracellular space] <=> D-Serine [periplasm] | several | - | - | -
Glycero-3-phosphocholine transport via diffusion (extracellular to periplasm) | Sn-Glycero-3-phosphocholine [extracellular space] <=> Sn-Glycero-3-phosphocholine [periplasm] | several | - | - | -
Glycerophoglycerol transport via diffusion (extracellular to periplasm) | Glycerophosphoglycerol [extracellular space] <=> Glycerophosphoglycerol [periplasm] | several | - | - | -
Glycero-3-phospho-1-inositol transport via diffusion (extracellular to periplasm) | Sn-Glycero-3-phospho-1-inositol [extracellular space] <=> Sn-Glycero-3-phospho-1-inositol [periplasm] | several | - | - | -
Glycerophosphserine transport via diffusion (extracellular to periplasm) | Glycerophosphoserine [extracellular space] <=> Glycerophosphoserine [periplasm] | several | - | - | -
Glucose transport via diffusion (extracellular to periplasm) | D-Glucose [extracellular space] <=> D-Glucose [periplasm] | several | - | - | -
L-glutamine transport via diffusion (extracellular to periplasm) | L-Glutamine [extracellular space] <=> L-Glutamine [periplasm] | several | - | - | -
Glycine transport via diffusion (extracellular to periplasm) | Glycine [extracellular space] <=> Glycine [periplasm] | several | - | - | -
Guanosine transport via diffusion (extracellular to periplasm) | Guanosine [extracellular space] <=> Guanosine [periplasm] | several | - | - | -
H2O transport via diffusion (extracellular to periplasm) | H2O [extracellular space] <=> H2O [periplasm] | several | - | none (spontaneous) | -
Inositol transport via diffusion (extracellular to periplasm) | Myo-Inositol [extracellular space] <=> Myo-Inositol [periplasm] | several | - | - | -
2-O-alpha-mannosyl-D-glycerate transport via diffusion (extracellular to periplasm) | 2(alpha-D-Mannosyl)-D-glycerate [extracellular space] <=> 2(alpha-D-Mannosyl)-D-glycerate [periplasm] | several | - | - | -
L-methionine transport via diffusion (extracellular to periplasm) | L-Methionine [extracellular space] <=> L-Methionine [periplasm] | several | - | - | -
Magnesium (Mg+2) transport via diffusion (extracellular to periplasm) | Magnesium [extracellular space] <=> Magnesium [periplasm] | several | - | - | -
S-methyl-L-methionine transport via diffusion (extracellular to periplasm) | S-Methyl-L-methionine [extracellular space] <=> S-Methyl-L-methionine [periplasm] | several | - | - | -
Mannitol transport via diffusion (extracellular to periplasm) | D-Mannitol [extracellular space] <=> D-Mannitol [periplasm] | several | - | - | -
Manganese (Mn+2) transport via diffusion (extracellular to periplasm) | Mn2+ [extracellular space] <=> Mn2+ [periplasm] | several | - | - | -
Ammonia transport via diffusion (extracellular to periplasm) | Ammonium [extracellular space] <=> Ammonium [periplasm] | several | - | none (spontaneous) | -
Ornithine transport via diffusion (extracellular to periplasm) | Ornithine [extracellular space] <=> Ornithine [periplasm] | several | - | - | -
Putrescine transport via diffusion (extracellular to periplasm) | Putrescine [extracellular space] <=> Putrescine [periplasm] | several | - | - | -
Pyruvate transport via diffusion (extracellular to periplasm) | Pyruvate [extracellular space] <=> Pyruvate [periplasm] | several | - | - | -
Raffinose transport transport via diffusion extracellular to periplasm | Raffinose [extracellular space] <=> Raffinose [periplasm] | several | - | NZ_CP030105_1_1800 | -
Ribose transport via diffusion (extracellular to periplasm) | D-Ribose [extracellular space] <=> D-Ribose [periplasm] | several | - | - | -
Salicin transport transport via diffusion extracellular to periplasm | Salicin [extracellular space] <=> Salicin [periplasm] | several | - | NZ_CP030105_1_1800 | -
L-serine transport via diffusion (extracellular to periplasm) | L-Serine [extracellular space] <=> L-Serine [periplasm] | several | - | - | -
Sulfite transport via diffusion (extracellular to periplasm) | Sulfite [extracellular space] <=> Sulfite [periplasm] | several | - | - | -
Tetrathionate transport via diffusion extracellular to periplasm | Tetrathionate [extracellular space] <=> Tetrathionate [periplasm] | several | - | - | -
D-xylose transport via diffusion (extracellular to periplasm) | D-Xylose [extracellular space] <=> D-Xylose [periplasm] | several | - | - | -
Nitrite transport via diffusion (extracellular to periplasm) | Nitrite [extracellular space] <=> Nitrite [periplasm] | several | - | - | -

Subsystem: Transport, Outer Membrane Porin